One subsystem of Lactobacillus crispatus strain UMNLC18 (Tjmoutinho/Lactobacillus), a genome-scale metabolic model of Lactobacillus crispatus: 5 reactions and 2 genes.
The model file names no subsystems; reactions are grouped by the subsystem or pathway that their identifiers have in BiGG, VMH, KEGG or MetaCyc, so a group may be only a fragment of its pathway.

1. 5-Hydroxykynurenamine decarboxy-lyase, EC 4.1.1.28
   CO2 + 5-Hydroxykynurenamine <-> H+ + 5-Hydroxykynurenine  (cytosol)
   Genes: 47770__SBML_DOTRSBML_DOT__peg_._303

2. L-Tryptophan decarboxy-lyase, EC 4.1.1.105, 4.1.1.28
   L-Tryptophan + H+ -> CO2 + Tryptamine  (cytosol)
   Genes: 47770__SBML_DOTRSBML_DOT__peg_._303

3. rxn03366, EC 1.2.1.-
   H2O + NADP + 5-(2'-Formylethyl)-4,6-dihydroxypicolinate <-> NADPH + 2 H+ + 5-(2'-Carboxyethyl)-4,6-dihydroxypicolinate  (cytosol)
   Genes: 47770__SBML_DOTRSBML_DOT__peg_._1774

4. rxn03365, EC 1.2.1.-
   H2O + NAD + 5-(2'-Formylethyl)-4,6-dihydroxypicolinate <-> NADH + 2 H+ + 5-(2'-Carboxyethyl)-4,6-dihydroxypicolinate  (cytosol)
   Genes: 47770__SBML_DOTRSBML_DOT__peg_._1774

5. 5-Hydroxy-L-tryptophan decarboxy-lyase, EC 4.1.1.28
   H+ + 5-Hydroxy-L-tryptophan <-> CO2 + Serotonin  (cytosol)
   Genes: 47770__SBML_DOTRSBML_DOT__peg_._303

Subsystem: Tryptophan metabolism